One subsystem of Lactobacillus crispatus FB049-03 (Tjmoutinho/Lactobacillus), a genome-scale metabolic model of Lactobacillus crispatus: 3 reactions and 3 genes.
The model file names no subsystems; reactions are grouped by the subsystem or pathway that their identifiers have in BiGG, VMH, KEGG or MetaCyc, so a group may be only a fragment of its pathway.

1. glutamate racemase, EC 5.1.1.3
   L-Glutamate <=> D-Glutamate  (cytosol)
   Genes: 883094_._3_._peg_._512 or 883094_._3_._peg_._86

2. UDP-N-acetylmuramoyl-L-alanine:D-glutamate ligase(ADP-forming), EC 6.3.2.9
   ATP + D-Glutamate + UDP-N-acetylmuramoyl-L-alanine => ADP + Phosphate + H+ + UDP-N-acetylmuramoyl-L-alanyl-D-glutamate  (cytosol)
   Genes: 883094_._3_._peg_._134

3. UDP-N-acetylmuramate:L-alanine ligase (ADP-forming), EC 6.3.2.8
   ATP + L-Alanine + UDP-MurNAc => ADP + Phosphate + H+ + UDP-N-acetylmuramoyl-L-alanine  (cytosol)

Genes: 883094_._3_._peg_._134, 883094_._3_._peg_._512, 883094_._3_._peg_._86

Subsystem: D-Glutamine and D-glutamate metabolism